biotin-carboxyl carrier protein assembly in an organism or community that the file does not name
Subsystem of GCA_013304445.1 (dienerlab/2026_strain_course), a genome-scale metabolic model of an organism or community that the file does not name. It holds 3 reactions and 2 genes.

reaction | equation | compartment | EC | gene rule | PMID
rxn05321_c0: Acetyl-CoA carbon-dioxide ligase | Acetyl-CoA + carboxybiotin -> Malonyl-CoA + BIOT | cytosol | 2.1.3.15 | JAAITA010000001_1_299 | -
rxn06672_c0: biotin-carboxyl-carrier-protein:carbon-dioxide ligase (ADP-forming) | ATP + H2CO3 + Holo-[carboxylase] -> Phosphate + H+ + ADP + Carboxybiotin-carboxyl-carrier protein | cytosol | 6.3.4.14 | JAAITA010000001_1_298 | -
rxn06673_c0: Acetyl-CoA:carbon-dioxide ligase (ADP-forming) | Acetyl-CoA + Carboxybiotin-carboxyl-carrier protein -> Malonyl-CoA + Holo-[carboxylase] | cytosol | 2.1.3.15 | JAAITA010000001_1_299 | -

Genes: JAAITA010000001_1_299, JAAITA010000001_1_298